One subsystem of Marinobacter-adhaerens-HP15-LB (27410/course-materials), a genome-scale metabolic model of Marinobacter adhaerens HP15: 3 reactions and 3 genes.
The model file names no subsystems; reactions are grouped by the subsystem or pathway that their identifiers have in BiGG, VMH, KEGG or MetaCyc, so a group may be only a fragment of its pathway.

1. Aldehyde dehydrogenase  formaldehyde  NAD, EC 1.2.1.46
   Formaldehyde + H2O + NAD+ → Formate + 2 H+ + NADH  (cytosol)
   Genes: KQ249_RS02970 or KQ249_RS09285

2. MYCTR
   NADP+ + 2 Mycothiol (reduced) ⇌ H+ + NADPH + Mycothiol (oxidized - dimer)  (cytosol)
   Genes: KQ249_RS20270

3. MYCTR2
   Oxidized glutathione + 2 Mycothiol (reduced) ⇌ 2 Reduced glutathione + Mycothiol (oxidized - dimer)  (cytosol)
   Genes: KQ249_RS20270

Subsystem: Redox Metabolism